One subsystem of SGB_006 (petemeng/metagenomics-best-practices), a genome-scale metabolic model of an organism or community that the file does not name: 6 reactions and 2 genes.

1. trans-4-Hydroxy-L-proline:NAD+ 5-oxidoreductase, EC 1.5.1.2
   NAD + trans-4-Hydroxy-L-proline -> 2 H+ + NADH + 3-Hydroxy-L-1-pyrroline-5-carboxylate  (cytosol)
   Genes: SGB_006__k141_28838_6

2. trans-4-Hydroxy-L-proline:NADP+ 5-oxidoreductase, EC 1.5.1.2
   NADP + trans-4-Hydroxy-L-proline -> 2 H+ + NADPH + 3-Hydroxy-L-1-pyrroline-5-carboxylate  (cytosol)
   Genes: SGB_006__k141_28838_6

3. L-glutamate 5-semialdehyde dehydratase (spontaneous)
   L-Glutamate5-semialdehyde -> H2O + H+ + 1-Pyrroline-5-carboxylate  (cytosol)

4. L-Proline:NAD+ 5-oxidoreductase, EC 1.5.1.2
   2 H+ + NADH + 1-Pyrroline-5-carboxylate -> NAD + L-Proline  (cytosol)
   Genes: SGB_006__k141_28838_6

5. proline oxidase, EC 1.5.5.2
   L-Proline + Ubiquinone-8 -> H+ + 1-Pyrroline-5-carboxylate + Ubiquinol-8  (cytosol)
   Genes: SGB_006__k141_18916_3 or SGB_006__k141_28838_6

6. L-Proline:NADP+ 5-oxidoreductase, EC 1.5.1.2
   2 H+ + NADPH + 1-Pyrroline-5-carboxylate -> NADP + L-Proline  (cytosol)
   Genes: SGB_006__k141_28838_6

Genes: SGB_006__k141_28838_6, SGB_006__k141_18916_3

Subsystem: L-arginine degradation VI (arginase 2 pathway)